superpathway of pyrimidine deoxyribonucleotides de novo biosynthesis (E. coli) in Klebsiella pneumoniae subsp. pneumoniae HS11286
Subsystem of Klebsiella_pneumoniae_subsp._pneumoniae_HS11286_Metacyc (JunGeng/Microbiota-D3), a genome-scale metabolic model of Klebsiella pneumoniae subsp. pneumoniae HS11286. It holds 9 reactions and 10 genes.

- Red-Thioredoxin + UDP => dUDP + Ox-Thioredoxin + H2O in the system. UDP reductase (EC 1.17.4.1), encoded by KPHS_p101290 or KPHS_37090.
- ATP + dUDP => ADP + dUTP in the system. dUDP kinase (EC 2.7.4.6), encoded by KPHS_39200.
- dUTP + H2O => dUMP + diphosphate + H+ in the system. dUTP diphosphatase;dUTP pyrophosphohydrolase;deoxyuridine 5'-triphosphate nucleotidohydrolase;deoxyuridine triphosphatase (EC 3.6.1.23, 3.6.1.9), encoded by KPHS_37240 or KPHS_51430.
- dUMP + (-)CH2H4folate => DIHYDROFOLATE-GLU-N + dTMP in the system. dTMP synthase;thymidylate synthase;5,10-methylenetetrahydrofolate:dUMP C-methyltransferase (EC 2.1.1.45), encoded by KPHS_p101270 or KPHS_42990.
- ATP + dTMP => ADP + dTDP in the system. thymidylate kinase;dTMP kinase (EC 2.7.4.12, 2.7.4.13, 2.7.4.9), encoded by KPHS_19750.
- ATP + dTDP => ADP + dTTP in the system. dTDP kinase (EC 2.7.4.6), encoded by KPHS_12020 or KPHS_39200.
- CDP + Red-Thioredoxin => dCDP + Ox-Thioredoxin + H2O in the system. CDP reductase (EC 1.17.4.1), encoded by KPHS_p101290 or KPHS_37090.
- ATP + dCDP => ADP + dCTP in the system. dCDP kinase (EC 2.7.4.6), encoded by KPHS_12020 or KPHS_39200.
- dCTP + H+ + H2O => ammonium + dUTP in the system. dCTP deaminase (EC 3.5.4.13), encoded by KPHS_35770.